One subsystem of Path2Models BMID000000140569, a genome-scale metabolic model of Synechococcus sp. (strain CC9605): 4 reactions and 9 genes.
The model assigns no subsystems; reactions are grouped by the KEGG pathway of their KEGG reaction, so a group may be only a fragment of its pathway. Arrows are two-way because the pipeline did not curate directions.

- H(+) + dTDP-4-dehydro-6-deoxy-L-mannose(2-) + NADPH <=> NADP(+) + dTDP-6-deoxy-beta-L-mannose in the intracellular. dTDP-6-deoxy-L-talose:NADP+ 4-oxidoreductase (EC 1.1.1.133, 1.1.1.134), encoded by Syncc9605_2034 or MetaCyc_GJ7R_2081_MONOMER.
- dTDP-4-dehydro-6-deoxy-L-mannose(2-) <=> dTDP-4-dehydro-6-deoxy-alpha-D-glucose in the intracellular. dTDP-4-dehydro-6-deoxy-D-glucose 3,5-epimerase (EC 5.1.3.13), encoded by Syncc9605_2033 or MetaCyc_GJ7R_2080_MONOMER.
- H2O + dTDP-4-dehydro-6-deoxy-alpha-D-glucose <=> dTDP-alpha-D-glucose in the intracellular. dTDPglucose 4,6-hydro-lyase (EC 4.2.1.46), encoded by Syncc9605_0189 or Syncc9605_2035 or MetaCyc_GJ7R_2082_MONOMER.
- H(+) + diphosphate(3-) + dTDP-alpha-D-glucose <=> H(+) + dTTP(3-) + alpha-D-glucose 1-phosphate(2-) in the intracellular. dTTP:alpha-D-glucose-1-phosphate thymidylyltransferase (EC 2.7.7.24, 2.7.7.33), encoded by Syncc9605_2032 or MetaCyc_GJ7R_2079_MONOMER.

Genes: Syncc9605_2034, MetaCyc_GJ7R_2081_MONOMER, Syncc9605_2033, MetaCyc_GJ7R_2080_MONOMER, Syncc9605_0189, Syncc9605_2035, MetaCyc_GJ7R_2082_MONOMER, Syncc9605_2032, MetaCyc_GJ7R_2079_MONOMER

Subsystem: Polyketide sugar unit biosynthesis